MJR8396C (wtscott31/megasphaera-mjr8396c-gem): glycine betaine degradation III
Organism: an organism or community that the file does not name
6 reactions and 1 gene.

1. 2-iminopropanoate deaminase, EC 3.5.99.10
   H2O + 2-iminiopropanoate -> Pyruvate + NH3  (cytosol)

2. L-serine ammonia-lyase, EC 4.3.1.19
   L-Serine -> Pyruvate + NH3  (cytosol)
   Genes: KQ958210_1_4

3. L-Serine hydro-lyase (deaminating), EC 4.3.1.17
   L-Serine <-> H2O + Dehydroalanine  (cytosol)
   Genes: KQ958210_1_4

4. 2-Aminoacrylate aminohydrolase, EC 4.3.1.17
   H2O + Dehydroalanine -> Pyruvate + NH3  (cytosol)
   Genes: KQ958210_1_4

5. 5,10-Methylenetetrahydrofolate:glycine hydroxymethyltransferase, EC 2.1.2.1
   H2O + Glycine + 5-10-Methylenetetrahydrofolate <-> L-Serine + Tetrahydrofolate  (cytosol)

6. 5,10-methylenetetrahydromethanopterin:glycine hydroxymethyltransferase, EC 2.1.2.1
   L-Serine + H4MPT -> H2O + Glycine + 5,10-Methylenetetrahydromethanopterin  (cytosol) Closed in the default model.